One subsystem of mitocore_updated_15_04 (prashantbajpai/metabolic-model-of-mitochondria), a genome-scale metabolic model of Homo sapiens: 5 reactions.
The model file names no subsystems; reactions are grouped by the subsystem or pathway that their identifiers have in BiGG, VMH, KEGG or MetaCyc, so a group may be only a fragment of its pathway.

reaction | equation | compartment | EC | gene rule | PMID
Aminoacetone:Oxygen Oxidoreductase (Deaminating) (Flavin-Containing) | Aminoacetone + H2O + Oxygen → Hydrogen peroxide + Methylglyoxal + Ammonia | cytosol | 1.4.3.21, 1.4.3.4, 1.4.3.6 | - | -
Aldose Reductase (Methylglyoxal) | H + Methylglyoxal + NADPH → Acetol cytosol + NADP | cytosol | 1.1.1, 1.1.1.- | - | -
Lactoylglutathione Lyase | Glutathione + Methylglyoxal → lgt_S | cytosol | 4.4.1.5 | - | -
Hydroxyacylglutathione Hydrolase | H2O + lgt_S → Glutathione + H + D-Lactate | cytosol | 3.1.2.6 | - | -
Methylglyoxal Synthase | Glycerone phosphate → Methylglyoxal + Orthophosphate | cytosol | 4.2.3.3 | - | -

Subsystem: Methylglyoxal Metabolism